AGORA2 Escherichia coli PA10: Plant polysaccharide degradation
Organism: Escherichia coli PA10
3 reactions and 1 gene.

reaction | equation | compartment | EC | gene rule | PMID
a-galactosidase (melibiose) | H2O + Melibiose -> D-Galactose + D-glucose | cytosol | 3.2.1.22 | ECPA10_RS28205 | -
a-galactosidase (stachyose) | H2O + Stachyose <-> D-Galactose + Raffinose | cytosol | 3.2.1.22 | ECPA10_RS28205 | -
Raffinose galactohydrolase | H2O + Raffinose -> D-Galactose + Sucrose | cytosol | 3.2.1.22 | ECPA10_RS28205 | -